Styrene degradation - Brevundimonas sp. SGAir0440
KEGG pathway brev00643
Organism: Brevundimonas sp. SGAir0440 (Prokaryotes > Bacteria > Alphaproteobacteria > Brevundimonas)
The steps and any description are KEGG's general ones. This genome's genes are matched to them by orthology.
Class: Metabolism > Xenobiotics biodegradation and metabolism

Reactions
* Homogentisate => 4-Maleylacetoacetate. Homogentisate + Oxygen <=> 4-Maleylacetoacetate (R02519, EC 1.13.11.5). Catalysed by homogentisate 1,2-dioxygenase: E7T10_05005.
* 4-Maleylacetoacetate <=> 4-Fumarylacetoacetate (R03181, EC 5.2.1.2). Catalysed by maleylacetoacetate isomerase: maiA (E7T10_03580).
* 4-Fumarylacetoacetate => Fumarate + Acetoacetate. Acetoacetate + Fumarate <=> 4-Fumarylacetoacetate + H2O (R01364, EC 3.7.1.2). Catalysed by fumarylacetoacetate (FAA) hydrolase: E7T10_04085.
* Acrylamide => Acrylic acid. Acrylic acid + Ammonia <=> Acrylamide + H2O (R05551, EC 3.5.1.4). Catalysed by amidase: E7T10_08975.
* 2-Phenylacetamide => Phenylacetic acid. 2-Phenylacetamide + H2O <=> Phenylacetic acid + Ammonia (R02540, EC 3.5.1.4). Catalysed by amidase: E7T10_08975.
